SRR9219963.asm1 (Gibbons-Lab/2021_microbiome_course_data): Amino acids and related molecules
Organism: an organism or community that the file does not name
19 reactions and 9 genes.
The model file names no subsystems; reactions are grouped by the subsystem or pathway that their identifiers have in BiGG, VMH, KEGG or MetaCyc, so a group may be only a fragment of its pathway.

1. Tetrahydrodipicolinate acetyltransferase (APATi), EC 2.3.1.-, 2.3.1.89
   Acetyl-CoA + H2O + 2,3,4,5-Tetrahydrodipicolinate <=> N Acetyl L 2 amino 6 oxopimelate + Coenzyme A  (cytosol)
   Genes: k141_194_11

2. Acetyl L L diaminopimelate aminotransferase (APTA1i)
   N Acetyl L 2 amino 6 oxopimelate + L-Glutamate => N6 Acetyl LL 2 6 diaminopimelate + 2-Oxoglutarate  (cytosol)
   Genes: k141_194_15

3. N6 acetyl LL 2 6 diaminoheptanedioate amidohydrolase (ADPDA)
   N6 Acetyl LL 2 6 diaminopimelate + H2O <=> LL-2,6-Diaminoheptanedioate + Acetate  (cytosol)
   Genes: k141_194_14

4. Histidinol phosphate transaminase (HSTPTr), EC 2.6.1.9
   L-Glutamate + 3-(Imidazol-4-yl)-2-oxopropyl phosphate <=> 2-Oxoglutarate + L-Histidinol phosphate  (cytosol)

5. Formimidoylglutamase (FGLU_1), EC 3.5.3.8
   N-Formimidoyl-L-glutamate + H2O => Formamide + L-Glutamate  (cytosol)

6. 3 hydroxyisobutyryl CoA hydrolase (HIBHr), EC 3.1.2.4
   H2O + S 3 Hydroxyisobutyryl CoA C25H38N7O18P3S => 3-Hydroxy-2-methylpropanoate + Coenzyme A + 2 H+  (cytosol)

7. 3 hydroxyisobutyrate dehydrogenase (HIBD)
   3-Hydroxy-2-methylpropanoate + Nicotinamide adenine dinucleotide => 2-Methyl-3-oxopropanoate + H+ + Nicotinamide adenine dinucleotide - reduced  (cytosol)
   Genes: k141_128_50

8. Ornithine carbamoyltransferase (OCBT_1), EC 2.1.3.3
   Carbamoyl phosphate + L Ornithine <=> L-Citrulline + H+ + Phosphate  (cytosol)
   Genes: k141_84_36

9. Sulfinoalanine decarboxylase (SALADC2), EC 4.1.1.15, 4.1.1.29
   L-Cysteate + H+ => CO2 + Taurine  (cytosol)

10. O succinylhomoserine lyase  methanethiol (SHSL3), EC 4.2.99.9
   Methanethiol + O-Succinyl-L-homoserine => H+ + L-Methionine + Succinate  (cytosol)
   Genes: k141_194_3

11. L methionine R oxide  H2O2 (METSR_R2)
   Hydrogen peroxide + L-Methionine => H2O + L methionine R oxide  (cytosol)
   Genes: k141_73_11

12. L methionine R oxide reductase  trdrd (METSR_R1)
   L methionine R oxide + Reduced thioredoxin => H2O + L-Methionine + Oxidized thioredoxin  (cytosol)
   Genes: k141_73_11

13. L methionine S oxide reductase  H2O2 (METSR_S2)
   Hydrogen peroxide + L-Methionine => H2O + L Methionine S oxide  (cytosol)
   Genes: k141_181_8

14. L methionine S oxide reductase  trdrd (METSR_S1), EC 1.8.4.13, 1.8.4.14
   L Methionine S oxide + Reduced thioredoxin => H2O + L-Methionine + Oxidized thioredoxin  (cytosol)
   Genes: k141_181_8

15. Tryptophanase  L cysteine (TRPAS1), EC 4.4.1.1, 4.4.1.28, 4.4.1.8
   L-Cysteine + H2O => Hydrogen sulfide + Ammonium + Pyruvate  (cytosol)
   Genes: k141_194_3

16. 2 keto 4 methylthiobutyrate transamination (UNK5)
   2-keto-4-methylthiobutyrate + L-Aspartate => L-Methionine + Oxaloacetate  (cytosol)
   Genes: k141_101_16

17. Imidazole glycerol 3 phosphate synthase (IG3PS_1), EC 2.4.2.-, 4.1.3.-
   L-Glutamine + 5-[(5-phospho-1-deoxyribulos-1-ylamino)methylideneamino]-1-(5-phosphoribosyl)imidazole-4-carboxamide => 5-Amino-1-(5-Phospho-D-ribosyl)imidazole-4-carboxamide + D-erythro-1-(Imidazol-4-yl)glycerol 3-phosphate + L-Glutamate + H+  (cytosol)

18. Imidazoleglycerol phosphate dehydratase (IGPDH_1), EC 4.2.1.19
   D-erythro-1-(Imidazol-4-yl)glycerol 3-phosphate => H2O + 3-(Imidazol-4-yl)-2-oxopropyl phosphate  (cytosol)

19. Phosphoribosyl AMP cyclohydrolase (PRAMPC_1), EC 3.5.4.19
   H2O + 1-(5-Phosphoribosyl)-AMP => 1-(5-Phosphoribosyl)-5-[(5-phosphoribosylamino)methylideneamino]imidazole-4-carboxamide  (cytosol)

Genes: k141_194_14, k141_194_11, k141_194_15, k141_128_50, k141_73_11, k141_181_8, k141_84_36, k141_194_3, k141_101_16